One subsystem of Lactobacillus nodensis DSM 19682 = JCM 14932 = NBRC 107160 (Tjmoutinho/Lactobacillus), a genome-scale metabolic model of Companilactobacillus nodensis DSM 19682 = JCM 14932 = NBRC 107160: 9 reactions and 5 genes.
The model file names no subsystems; reactions are grouped by the subsystem or pathway that their identifiers have in BiGG, VMH, KEGG or MetaCyc, so a group may be only a fragment of its pathway.

- H2O + NAD + D-Erythrose4-phosphate => NADH + 2 H+ + 4-Phosphoerythronate in the cytosol. D-erythrose 4-phosphate:NAD+ oxidoreductase (EC 1.2.1.72), encoded by 1423775_._5_._peg_._11.
- NAD + 4-(Phosphonooxy)-threonine <=> NADH + H+ + 2-Amino-3-oxo-4-phosphonooxybutyrate in the cytosol. NAD-dependent threonine 4-phosphate dehydrogenase (EC 1.1.1.262), encoded by 1423775_._5_._peg_._1079 or 1423775_._5_._peg_._1079.
- H+ + 2-Amino-3-oxo-4-phosphonooxybutyrate => CO2 + 3-Amino-2-oxopropyl phosphate in the cytosol. rxn05116, encoded by 1423775_._5_._peg_._1079.
- ATP + Pyridoxal <=> ADP + Pyridoxal phosphate + H+ in the cytosol. ATP:pyridoxal 5'-phosphotransferase (EC 2.7.1.35), encoded by 1423775_._5_._peg_._1369.
- H2O + 4-(Phosphonooxy)-threonine => Phosphate + 4-Hydroxy-L-threonine in the cytosol. O-Phospho-4-hydroxy-L-threonine phospho-lyase (adding water) (EC 4.2.3.1), encoded by 1423775_._5_._peg_._1368.
- ATP + Pyridoxol <=> ADP + H+ + Pyridoxine phosphate in the cytosol. ATP:pyridoxine 5'-phosphotransferase (EC 2.7.1.-, 2.7.1.35), encoded by 1423775_._5_._peg_._1369.
- ATP + PM <=> ADP + H+ + Pyridoxamine phosphate in the cytosol. ATP:pyridoxal 5'-phosphotransferase (EC 2.7.1.35), encoded by 1423775_._5_._peg_._1369.
- 2-Oxoglutarate + 4-(Phosphonooxy)-threonine <=> L-Glutamate + 2-Oxo-3-hydroxy-4-phosphobutanoate in the cytosol. O-Phospho-4-hydroxy-L-threonine:2-oxoglutarate aminotransferase (EC 2.6.1.52), encoded by 1423775_._5_._peg_._453.
- L-Glutamine + Glyceraldehyde3-phosphate + D-Ribulose5-phosphate => 3 H2O + Phosphate + Pyridoxal phosphate + L-Glutamate + H+ in the cytosol. Pyridoxal 5-phosphate synthase, no gene assigned.

Subsystem: Vitamin B6 metabolism